A KEGG organism pathway
Organism: Commensalibacter melissae AMU001 (Prokaryotes > Bacteria > Alphaproteobacteria > Commensalibacter)
Projected from a reference pathway through KEGG orthologs, so not all of it need apply to this organism.

Reaction sequence 1:
(1) Pyruvate => (S)-2-Acetolactate. (S)-2-Acetolactate + CO2 <=> 2 Pyruvate (R00226, EC 2.2.1.6). Catalysed by acetolactate synthase I/II/III large subunit: ilvB (D9V35_03695); acetolactate synthase I/III small subunit: ilvN (D9V35_03700).
(2) (S)-2-Acetolactate <=> 3-Hydroxy-3-methyl-2-oxobutanoic acid (R05071, EC 1.1.1.86). Catalysed by ketol-acid reductoisomerase: ilvC (D9V35_03705).
(3) 3-Hydroxy-3-methyl-2-oxobutanoic acid => (R)-2,3-Dihydroxy-3-methylbutanoate. (R)-2,3-Dihydroxy-3-methylbutanoate + NADP+ <=> 3-Hydroxy-3-methyl-2-oxobutanoic acid + NADPH + H+ (R04440, EC 1.1.1.86). Catalysed by ketol-acid reductoisomerase: ilvC.
- Alternative to steps 2-3: (S)-2-Acetolactate => (R)-2,3-Dihydroxy-3-methylbutanoate. (R)-2,3-Dihydroxy-3-methylbutanoate + NADP+ <=> (S)-2-Acetolactate + NADPH + H+ (R04439, EC 1.1.1.86). Catalysed by ketol-acid reductoisomerase: ilvC.
(4) (R)-2,3-Dihydroxy-3-methylbutanoate => 3-Methyl-2-oxobutanoic acid. (R)-2,3-Dihydroxy-3-methylbutanoate <=> 3-Methyl-2-oxobutanoic acid + H2O (R04441, EC 4.2.1.9). Catalysed by dihydroxy-acid dehydratase: D9V35_00895.
(5) 3-Methyl-2-oxobutanoic acid <=> L-Valine. L-Valine + 2-Oxoglutarate <=> 3-Methyl-2-oxobutanoic acid + L-Glutamate (R01214, EC 2.6.1.42). Catalysed by branched-chain amino acid aminotransferase: D9V35_05185.
(6) New starting compound: 2-Oxobutanoate => (S)-2-Aceto-2-hydroxybutanoate. Pyruvate + 2-Oxobutanoate <=> (S)-2-Aceto-2-hydroxybutanoate + CO2 (R08648, EC 2.2.1.6). Catalysed by acetolactate synthase I/II/III large subunit: ilvB; acetolactate synthase I/III small subunit: ilvN.
(7) (S)-2-Aceto-2-hydroxybutanoate <=> (R)-3-Hydroxy-3-methyl-2-oxopentanoate (R05069, EC 1.1.1.86). Catalysed by ketol-acid reductoisomerase: ilvC.
(8) (R)-3-Hydroxy-3-methyl-2-oxopentanoate => (R)-2,3-Dihydroxy-3-methylpentanoate. (R)-2,3-Dihydroxy-3-methylpentanoate + NADP+ <=> (R)-3-Hydroxy-3-methyl-2-oxopentanoate + NADPH + H+ (R05068, EC 1.1.1.86). Catalysed by ketol-acid reductoisomerase: ilvC.
(9) (R)-2,3-Dihydroxy-3-methylpentanoate => (S)-3-Methyl-2-oxopentanoic acid. (R)-2,3-Dihydroxy-3-methylpentanoate <=> (S)-3-Methyl-2-oxopentanoic acid + H2O (R05070, EC 4.2.1.9). Catalysed by dihydroxy-acid dehydratase: D9V35_00895.
(10) (S)-3-Methyl-2-oxopentanoic acid <=> L-Isoleucine. L-Isoleucine + 2-Oxoglutarate <=> (S)-3-Methyl-2-oxopentanoic acid + L-Glutamate (R02199, EC 2.6.1.42). Catalysed by branched-chain amino acid aminotransferase: D9V35_05185.

Reaction sequence 2:
(1) L-Glutamate => N-Acetyl-L-glutamate. Acetyl-CoA + L-Glutamate <=> CoA + N-Acetyl-L-glutamate (R00259, EC 2.3.1.1). Catalysed by glutamate N-acetyltransferase / amino-acid N-acetyltransferase: argJ (D9V35_03300).
(2) N-Acetyl-L-glutamate => N-Acetyl-L-glutamate 5-phosphate. ATP + N-Acetyl-L-glutamate <=> ADP + N-Acetyl-L-glutamate 5-phosphate (R02649, EC 2.7.2.8). Catalysed by acetylglutamate kinase: argB (D9V35_05505).
(3) N-Acetyl-L-glutamate 5-phosphate => N-Acetyl-L-glutamate 5-semialdehyde. N-Acetyl-L-glutamate 5-semialdehyde + Orthophosphate + NADP+ <=> N-Acetyl-L-glutamate 5-phosphate + NADPH + H+ (R03443, EC 1.2.1.38). Catalysed by N-acetyl-gamma-glutamyl-phosphate reductase: argC (D9V35_01395).
(4) N-Acetyl-L-glutamate 5-semialdehyde => N-Acetylornithine. N-Acetylornithine + 2-Oxoglutarate <=> N-Acetyl-L-glutamate 5-semialdehyde + L-Glutamate (R02283, EC 2.6.1.11). Catalysed by acetylornithine/N-succinyldiaminopimelate aminotransferase: D9V35_06305.
(5) N-Acetylornithine => L-Ornithine. N-Acetylornithine + L-Glutamate <=> L-Ornithine + N-Acetyl-L-glutamate (R02282, EC 2.3.1.35). Catalysed by glutamate N-acetyltransferase / amino-acid N-acetyltransferase: argJ.

Reaction sequence 3:
(1) Oxaloacetate + Acetyl-CoA => Citrate. Citrate + CoA <=> Acetyl-CoA + H2O + Oxaloacetate (R00351, EC 2.3.3.1). Catalysed by citrate synthase: gltA (D9V35_07165).
(2) Citrate => Isocitrate. Citrate <=> cis-Aconitate + H2O (R01325, EC 4.2.1.3). Catalysed by aconitate hydratase A / 2-methylisocitrate dehydratase: acnA (D9V35_08480). Then: Isocitrate <=> cis-Aconitate + H2O (R01900, EC 4.2.1.3). Catalysed by aconitate hydratase A / 2-methylisocitrate dehydratase: acnA. Alternatively: Citrate <=> Isocitrate (R01324, EC 4.2.1.3). Catalysed by aconitate hydratase A / 2-methylisocitrate dehydratase: acnA.
(3) Isocitrate => 2-Oxoglutarate. Isocitrate + NAD+ <=> 2-Oxoglutarate + CO2 + NADH + H+ (R00709, EC 1.1.1.41). Catalysed by isocitrate dehydrogenase (NAD+): D9V35_05085.

Reaction sequence 4:
(1) 3-Methyl-2-oxobutanoic acid + Acetyl-CoA => alpha-Isopropylmalate. alpha-Isopropylmalate + CoA <=> Acetyl-CoA + 3-Methyl-2-oxobutanoic acid + H2O (R01213, EC 2.3.3.13). Catalysed by 2-isopropylmalate synthase: D9V35_06400.
(2) alpha-Isopropylmalate => (2R,3S)-3-Isopropylmalate. alpha-Isopropylmalate <=> 2-Isopropylmaleate + H2O (R03968, EC 4.2.1.33). Catalysed by 3-isopropylmalate/(R)-2-methylmalate dehydratase large subunit: leuC (D9V35_03990); 3-isopropylmalate/(R)-2-methylmalate dehydratase small subunit: leuD (D9V35_03995). Then: (2R,3S)-3-Isopropylmalate <=> 2-Isopropylmaleate + H2O (R04001, EC 4.2.1.33). Catalysed by 3-isopropylmalate/(R)-2-methylmalate dehydratase large subunit: leuC; 3-isopropylmalate/(R)-2-methylmalate dehydratase small subunit: leuD.
(3) (2R,3S)-3-Isopropylmalate => 4-Methyl-2-oxopentanoate. (2R,3S)-3-Isopropylmalate + NAD+ <=> (2S)-2-Isopropyl-3-oxosuccinate + NADH + H+ (R04426, EC 1.1.1.85). Catalysed by 3-isopropylmalate dehydrogenase: leuB (D9V35_04000). Then: 4-Methyl-2-oxopentanoate + CO2 <=> (2S)-2-Isopropyl-3-oxosuccinate (R01652). Non-enzymatic.

Reaction sequence 5 (genes listed for only part of it):
(1) Pyruvate + Thiamin diphosphate => 2-(alpha-Hydroxyethyl)thiamine diphosphate. Pyruvate + Thiamin diphosphate <=> 2-(alpha-Hydroxyethyl)thiamine diphosphate + CO2 (R00014, EC 2.2.1.6). Catalysed by acetolactate synthase I/II/III large subunit: ilvB; acetolactate synthase I/III small subunit: ilvN.
(2) 2-(alpha-Hydroxyethyl)thiamine diphosphate + Enzyme N6-(lipoyl)lysine => [Dihydrolipoyllysine-residue acetyltransferase] S-acetyldihydrolipoyllysine + Thiamin diphosphate. Reaction R03270. No gene is listed for this step.
(3) [Dihydrolipoyllysine-residue acetyltransferase] S-acetyldihydrolipoyllysine => Acetyl-CoA + Enzyme N6-(dihydrolipoyl)lysine. Reaction R02569. No gene is listed for this step.
- Alternative to steps 1-3: Pyruvate => Acetyl-CoA. Pyruvate + CoA + NAD+ <=> Acetyl-CoA + CO2 + NADH + H+ (R00209, EC 1.2.1.104). Catalysed by dihydrolipoyl dehydrogenase: D9V35_08290. Alternatively: 2 Reduced ferredoxin + Acetyl-CoA + CO2 + 2 H+ <=> 2 Oxidized ferredoxin + Pyruvate + CoA (R01196, EC 1.2.7.1). Catalysed by pyruvate-ferredoxin/flavodoxin oxidoreductase: nifJ (D9V35_00330). Alternatively: Pyruvate + CoA + Oxidized flavodoxin <=> Acetyl-CoA + CO2 + Reduced flavodoxin (R10866, EC 1.2.8.1). Catalysed by pyruvate-ferredoxin/flavodoxin oxidoreductase: nifJ.
(4) Enzyme N6-(dihydrolipoyl)lysine => Enzyme N6-(lipoyl)lysine. Enzyme N6-(dihydrolipoyl)lysine + NAD+ <=> Enzyme N6-(lipoyl)lysine + NADH + H+ (R07618, EC 1.8.1.4). Catalysed by dihydrolipoyl dehydrogenase: D9V35_08290.

Reaction sequence 6 (genes listed for only part of it):
(1) Pyruvate => (R)-2-Methylmalate. Reaction R07399. No gene is listed for this step.
(2) (R)-2-Methylmalate => 2-Methylmaleate. (R)-2-Methylmalate <=> 2-Methylmaleate + H2O (R03896, EC 4.2.1.35). Catalysed by 3-isopropylmalate/(R)-2-methylmalate dehydratase large subunit: leuC; 3-isopropylmalate/(R)-2-methylmalate dehydratase small subunit: leuD.
(3) 2-Methylmaleate => D-erythro-3-Methylmalate. 2-Methylmaleate + H2O <=> D-erythro-3-Methylmalate (R03898, EC 4.2.1.35). Catalysed by 3-isopropylmalate/(R)-2-methylmalate dehydratase large subunit: leuC; 3-isopropylmalate/(R)-2-methylmalate dehydratase small subunit: leuD.
(4) D-erythro-3-Methylmalate => 2-Oxobutanoate. 2-Oxobutanoate + CO2 + NADH + H+ <=> D-erythro-3-Methylmalate + NAD+ (R00994, EC 1.1.1.85). Catalysed by 3-isopropylmalate dehydrogenase: leuB.

Further reactions:
- L-Aspartate => 4-Phospho-L-aspartate. ATP + L-Aspartate <=> ADP + 4-Phospho-L-aspartate (R00480, EC 2.7.2.4). Catalysed by aspartate kinase: D9V35_00770.
- 4-Phospho-L-aspartate => L-Aspartate 4-semialdehyde. L-Aspartate 4-semialdehyde + Orthophosphate + NADP+ <=> 4-Phospho-L-aspartate + NADPH + H+ (R02291, EC 1.2.1.11). Catalysed by aspartate-semialdehyde dehydrogenase: D9V35_08310.
- Links 2-Oxoglutarate + L-Phenylalanine and L-Glutamate + Phenylpyruvate. L-Phenylalanine + 2-Oxoglutarate <=> Phenylpyruvate + L-Glutamate (R00694, EC 2.6.1.1). Catalysed by aspartate aminotransferase: D9V35_00635, D9V35_00640.
- Links 2-Oxoglutarate + L-Tyrosine and L-Glutamate + 3-(4-Hydroxyphenyl)pyruvate. L-Tyrosine + 2-Oxoglutarate <=> 3-(4-Hydroxyphenyl)pyruvate + L-Glutamate (R00734, EC 2.6.1.1). Catalysed by aspartate aminotransferase: D9V35_00635, D9V35_00640.
- 2-Oxoglutarate => Succinyl-CoA. 2-Oxoglutarate + CoA + NAD+ <=> Succinyl-CoA + CO2 + NADH + H+ (R08549, EC 1.2.1.105). Catalysed by 2-oxoglutarate dehydrogenase E1 component: D9V35_08300; dihydrolipoyl dehydrogenase: D9V35_08290; 2-oxoglutarate dehydrogenase E2 component (dihydrolipoamide succinyltransferase): odhB (D9V35_08295).
- 2-Oxoadipate => Glutaryl-CoA. 2-Oxoadipate + CoA + NAD+ <=> Glutaryl-CoA + CO2 + NADH + H+ (R01933, EC 1.2.1.-). Catalysed by dihydrolipoyl dehydrogenase: D9V35_08290; 2-oxoglutarate dehydrogenase E2 component (dihydrolipoamide succinyltransferase): odhB.
- 3-Methyl-2-oxobutanoic acid => 2-Methylpropanoyl-CoA. 3-Methyl-2-oxobutanoic acid + CoA + NAD+ <=> 2-Methylpropanoyl-CoA + CO2 + NADH + H+ (R01210, EC 1.2.1.25). Catalysed by dihydrolipoyl dehydrogenase: D9V35_08290.
- 2-Oxobutanoate <=> (S)-2-Aminobutanoate. (S)-2-Aminobutanoate + 2-Oxoglutarate <=> 2-Oxobutanoate + L-Glutamate (R10991, EC 2.6.1.42). Catalysed by branched-chain amino acid aminotransferase: D9V35_05185.
- (S)-3-Methyl-2-oxopentanoic acid => (S)-2-Methylbutanoyl-CoA. (S)-3-Methyl-2-oxopentanoic acid + CoA + NAD+ <=> (S)-2-Methylbutanoyl-CoA + CO2 + NADH + H+ (R03171, EC 1.2.1.25). Catalysed by dihydrolipoyl dehydrogenase: D9V35_08290.
- Oxaloacetate <=> L-Aspartate. L-Aspartate + 2-Oxoglutarate <=> Oxaloacetate + L-Glutamate (R00355, EC 2.6.1.1). Catalysed by aspartate aminotransferase: D9V35_00635, D9V35_00640.
- alpha-Isopropylmalate => (2R,3S)-3-Isopropylmalate. (2R,3S)-3-Isopropylmalate <=> alpha-Isopropylmalate (R10170, EC 4.2.1.33). Catalysed by 3-isopropylmalate/(R)-2-methylmalate dehydratase large subunit: leuC; 3-isopropylmalate/(R)-2-methylmalate dehydratase small subunit: leuD.
- (2R,3S)-3-Isopropylmalate => 4-Methyl-2-oxopentanoate. (2R,3S)-3-Isopropylmalate + NAD+ <=> 4-Methyl-2-oxopentanoate + CO2 + NADH + H+ (R10052, EC 1.1.1.85). Catalysed by 3-isopropylmalate dehydrogenase: leuB.
- 4-Methyl-2-oxopentanoate <=> L-Leucine. L-Leucine + 2-Oxoglutarate <=> 4-Methyl-2-oxopentanoate + L-Glutamate (R01090, EC 2.6.1.42). Catalysed by branched-chain amino acid aminotransferase: D9V35_05185.
- 4-Methyl-2-oxopentanoate => 3-Methylbutanoyl-CoA. 4-Methyl-2-oxopentanoate + CoA + NAD+ <=> 3-Methylbutanoyl-CoA + CO2 + NADH + H+ (R01651, EC 1.2.1.25). Catalysed by dihydrolipoyl dehydrogenase: D9V35_08290.
- 2-(2'-Methylthio)ethylmalic acid <=> 3-(2'-Methylthio)ethylmalic acid (R08620, EC 4.2.1.170). Catalysed by 3-isopropylmalate/(R)-2-methylmalate dehydratase large subunit: leuC.
- Links 2-Oxo-5-methylthiopentanoic acid and Homomethionine. 2-Oxo-5-methylthiopentanoic acid + L-Amino acid <=> Homomethionine + 2-Oxo acid (R08622, EC 2.6.1.-). Catalysed by branched-chain amino acid aminotransferase: D9V35_05185.
- 2-(3'-Methylthio)propylmalic acid <=> 3-(3'-Methylthio)propylmalic acid (R08624, EC 4.2.1.170). Catalysed by 3-isopropylmalate/(R)-2-methylmalate dehydratase large subunit: leuC.
- Links 2-Oxo-6-methylthiohexanoic acid and Dihomomethionine. 2-Oxo-6-methylthiohexanoic acid + L-Amino acid <=> Dihomomethionine + 2-Oxo acid (R08626, EC 2.6.1.-). Catalysed by branched-chain amino acid aminotransferase: D9V35_05185.
- 2-(4'-Methylthio)butylmalic acid <=> 3-(4'-Methylthio)butylmalic acid (R08628, EC 4.2.1.170). Catalysed by 3-isopropylmalate/(R)-2-methylmalate dehydratase large subunit: leuC.
- 2-(5'-Methylthio)pentylmalic acid <=> 3-(5'-Methylthio)pentylmalic acid (R08634, EC 4.2.1.170). Catalysed by 3-isopropylmalate/(R)-2-methylmalate dehydratase large subunit: leuC.
- 2-(6'-Methylthio)hexylmalic acid <=> 3-(6'-Methylthio)hexylmalic acid (R08641, EC 4.2.1.170). Catalysed by 3-isopropylmalate/(R)-2-methylmalate dehydratase large subunit: leuC.
- 2-(7'-Methylthio)heptylmalic acid <=> 3-(7'-Methylthio)heptylmalic acid (R08645, EC 4.2.1.170). Catalysed by 3-isopropylmalate/(R)-2-methylmalate dehydratase large subunit: leuC.

This pathway is 2-Oxocarboxylic acid metabolism - Commensalibacter melissae AMU001.
KEGG pathway coq01210
Class: Pathway map

2-Oxocarboxylic acids, also called 2-oxo acids and alpha-keto acids, are the most elementary set of metabolites that includes pyruvate (2-oxopropanoate), 2-oxobutanoate, oxaloacetate (2-oxosuccinate) and 2-oxoglutarate. This diagram illustrates the architecture of chain extension and modification reaction modules for 2-oxocarboxylic acids. The chain extension module RM001 is a tricarboxylic pathway where acetyl-CoA derived carbon is used to extend the chain length by one. The chain modification modules RM002 (including RM032) and RM033, together with a reductive amination step (RC00006 or RC00036), generate basic and branched-chain amino acids, respectively. The modification module RM030 is used in the biosynthesis of glucosinolates, a class of plant secondary metabolites, for conversion to oxime followed by addition of thio-glucose moiety. Furthermore, the chain extension from 2-oxoadipate to 2-oxosuberate is followed by coenzyme B biosynthesis in methonogenic archaea.

Modules complete in this genome:
- Valine/isoleucine biosynthesis, pyruvate => valine / 2-oxobutanoate => isoleucine (M00019)
- Ornithine biosynthesis, glutamate => ornithine (M00028)
- Citrate cycle, first carbon oxidation, oxaloacetate => 2-oxoglutarate (M00010)
- Citrate cycle, second carbon oxidation, 2-oxoglutarate => oxaloacetate (M00011)
- Leucine biosynthesis, 2-oxoisovalerate => 2-oxoisocaproate (M00432)
- Pyruvate oxidation, pyruvate => acetyl-CoA (M00307)

Related pathways:
- Citrate cycle (TCA cycle); Arginine biosynthesis; Alanine, aspartate and glutamate metabolism; Glycine, serine and threonine metabolism; Cysteine and methionine metabolism; Valine, leucine and isoleucine biosynthesis; Lysine biosynthesis; Lysine degradation; Pyruvate metabolism; Propanoate metabolism; Methane metabolism
